One subsystem of AGORA2 Helicobacter pylori Hp238, a genome-scale metabolic model of Helicobacter pylori Hp238, version 2.01: 3 reactions and 2 genes.
Reactions are grouped by the subsystem they have in other AGORA2 strains.

reaction | equation | compartment | EC | gene rule | PMID
prephenate dehydrogenase | NAD+ + Prephenate → 3-(4-hydroxyphenyl)pyruvate + CO2 + NADH | cytoplasm | 1.3.1.12 | Helicobacter_pylori_Hp238__.RAST.CDS.25 | -
Tyrosine Transaminase | 2-Oxoglutarate + L-tyrosine ⇌ 3-(4-hydroxyphenyl)pyruvate + L-glutamate | cytoplasm | 2.6.1.1, 2.6.1.5, 2.6.1.57, 2.6.1.9 | Helicobacter_pylori_Hp238__.RAST.CDS.727 | -
PrephenateNADP+ oxidoreductase(decarboxylating) | NADP+ + Prephenate → 3-(4-hydroxyphenyl)pyruvate + CO2 + NADPH | cytoplasm | 1.3.1.13 | Helicobacter_pylori_Hp238__.RAST.CDS.25 | -

Genes: Helicobacter_pylori_Hp238__.RAST.CDS.25, Helicobacter_pylori_Hp238__.RAST.CDS.727

Subsystem: Tyrosine metabolism